Vitamin B6 metabolism in Gardnerella vaginalis
Subsystem of 2702.93 (emmamglass/bacterialvaginosis_interactions), a genome-scale metabolic model of Gardnerella vaginalis. It holds 6 reactions and 7 genes.
The model file names no subsystems; reactions are grouped by the subsystem or pathway that their identifiers have in BiGG, VMH, KEGG or MetaCyc, so a group may be only a fragment of its pathway.
The model names genes by KEGG entries, such as gma:AciX8_4547. These are probably homologs, not this organism's own genes.

reaction | equation | compartment | EC | gene rule | PMID
PYRIDOXINE-4-DEHYDROGENASE-RXN | Pyridoxol + NADP <=> Pyridoxal + NADPH + H+ | cytosol | 1.1.1.65 | gma:AciX8_4547 or hma:rrnAC2951 or sij:SCIP_0236 or lbr:LVIS_0099 | -
Rxnbwi-11.D | ATP + Pyridoxal <=> Pyridoxal phosphate + ADP + H+ | cytosol | 2.7.1.35 | sij:SCIP_0919 | -
2.7.1.35 (Plastidal) | ATP + Pyridoxol <=> Pyridoxine phosphate + ADP + H+ | cytosol | 2.7.1.-, 2.7.1.35 | sij:SCIP_0919 | -
2.7.1.35 (Plastidal) | PM + ATP <=> Pyridoxamine phosphate + ADP + H+ | cytosol | 2.7.1.35 | sij:SCIP_0919 | -
O-Phospho-4-hydroxy-L-threonine phospho-lyase (adding water) | 4-(Phosphonooxy)-threonine + H2O => 4-Hydroxy-L-threonine + Phosphate | cytosol | 4.2.3.1 | btp:D805_1740 | -
O-Phospho-4-hydroxy-L-threonine:2-oxoglutarate aminotransferase | 4-(Phosphonooxy)-threonine + 2-Oxoglutarate <=> 2-Oxo-3-hydroxy-4-phosphobutanoate + L-Glutamate | cytosol | 2.6.1.52 | bde:BDP_0522 | -

Genes: gma:AciX8_4547, hma:rrnAC2951, sij:SCIP_0236, lbr:LVIS_0099, sij:SCIP_0919, btp:D805_1740, bde:BDP_0522